EMBL GEMs Bdellovibrio bacteriovorus HD100: Lipopolysaccharide Biosynthesis / Recycling
Organism: Bdellovibrio bacteriovorus HD100
54 reactions and 24 genes.
The model file names no subsystems; reactions are grouped by the subsystem or pathway that their identifiers have in BiGG, VMH, KEGG or MetaCyc, so a group may be only a fragment of its pathway.

1. 3-deoxy -D-manno-octulosonic -acid 8-phosphate synthase (KDOPS), EC 2.5.1.55
   D-Arabinose 5-phosphate + H2O + Phosphoenolpyruvate -> 3-Deoxy-D-manno-octulosonate 8-phosphate + Phosphate  (cytosol)
   Genes: kdsA [WP_038449527_1]

2. 3-deoxy-manno-octulosonate-8-phosphatase (KDOPP), EC 3.1.3.45
   H2O + 3-Deoxy-D-manno-octulosonate 8-phosphate -> 3-Deoxy-D-manno-2-octulosonate + Phosphate  (cytosol)
   Genes: WP_050792940.1

3. 3-deoxy-manno-octulosonate cytidylyltransferase (KDOCT2), EC 2.7.7.38
   CTP + 3-Deoxy-D-manno-2-octulosonate -> CMP-3-deoxy-D-manno-octulosonate + Diphosphate  (cytosol)
   Genes: kdsB [WP_011163358_1]

4. 3-deoxy-D-manno-octulosonic acid transferase (MOAT), EC 2.4.99.12
   CMP-3-deoxy-D-manno-octulosonate + 2,3,2'3'-Tetrakis(beta-hydroxymyristoyl)-D-glucosaminyl-1,6-beta-D-glucosamine 1,4'-bisphosphate -> CMP + H+ + KDO-lipid IV(A)  (cytosol)
   Genes: BD_RS10830 [WP_011164788_1]

5. 3-deoxy-D-manno-octulosonic acid transferase (MOAT2), EC 2.4.99.13
   CMP-3-deoxy-D-manno-octulosonate + KDO-lipid IV(A) -> CMP + H+ + KDO(2)-lipid IV(A)  (cytosol)
   Genes: BD_RS10830 [WP_011164788_1]

6. Endotoxin Synthesis (lauroyl transferase) (EDTXS1), EC 2.3.1.241
   Dodecanoyl-ACP (n-C12:0ACP) + KDO(2)-lipid IV(A) -> Acyl carrier protein + KDO(2)-lipid IV(A) with laurate  (cytosol)
   Genes: BD_RS06795 [WP_011163982_1]

7. UDP-N-acetylglucosamine acyltransferase (UAGAAT), EC 2.3.1.129
   (R)-3-Hydroxytetradecanoyl-[acyl-carrier protein] + UDP-N-acetyl-D-glucosamine <-> Acyl carrier protein + UDP-3-O-(3-hydroxytetradecanoyl)-N-acetylglucosamine  (cytosol)
   Genes: lpxA [WP_011163978_1] or BD_RS07740 [WP_011164171_1]

8. UDP-2-N-acetylglucose-2,3-diamine acyltransferase (UAGAATN)
   (R)-3-Hydroxytetradecanoyl-[acyl-carrier protein] + UDP-2-N-acetylglucose-2,3-diamine <-> Acyl carrier protein + H+ + UDP-3-N-(3-hydroxytetradecanoyl)-2-N-acetylglucosediamine  (cytosol)
   Genes: lpxA [WP_011163978_1] or BD_RS07740 [WP_011164171_1]

9. UDP-3-N-2-N-acetylglucosediamine deacetylase (UHGADAN)
   H2O + UDP-3-N-(3-hydroxytetradecanoyl)-2-N-acetylglucosediamine -> Acetate + UDP-3-N-(3-hydroxytetradecanoyl)-glucose-2,3-diamine  (cytosol)

10. UDP-3-N-(3-hydroxymyristoyl)glucosediamine 2-N-acyltransferase (U23GAATN)
   (R)-3-Hydroxytetradecanoyl-[acyl-carrier protein] + UDP-3-N-(3-hydroxytetradecanoyl)-glucose-2,3-diamine -> Acyl carrier protein + H+ + UDP-2,3-bis(3-hydroxytetradecanoyl)glucosediamine  (cytosol)

11. Lipid A disaccaride synthase (glucosediaminyl) (LPADSSN)
   2,3-Bis(3-hydroxytetradecanoyl)-beta-D-glucosediamine 1-phosphate + UDP-2,3-bis(3-hydroxytetradecanoyl)glucosediamine -> H+ + UDP + Lipid A Disaccharide (glucosediaminyl)  (cytosol)
   Genes: lpxB [WP_011163980_1]

12. Tetraacyldisaccharide 4'kinase (glucosediaminyl) (TDSKN)
   ATP + Lipid A Disaccharide (glucosediaminyl) -> ADP + H+ + 2,3,2'3'-Tetrakis(beta-hydroxymyristoyl)-D-glucosaminyl-1,6-beta-D-glucosediaminyl 1,4'-bisphosphate  (cytosol)
   Genes: lpxK [WP_011163981_1]

13. 3-deoxy-D-manno-octulosonic acid transferase (glucosediaminyl) (MOATN)
   CMP-3-deoxy-D-manno-octulosonate + 2,3,2'3'-Tetrakis(beta-hydroxymyristoyl)-D-glucosaminyl-1,6-beta-D-glucosediaminyl 1,4'-bisphosphate -> CMP + H+ + KDO-lipid IV(A) (glucosediaminyl)  (cytosol)
   Genes: BD_RS10830 [WP_011164788_1]

14. 3-deoxy-D-manno-octulosonic acid transferase (glucosediaminyl) (MOAT2N)
   CMP-3-deoxy-D-manno-octulosonate + KDO-lipid IV(A) (glucosediaminyl) -> CMP + H+ + KDO(2)-lipid IV(A) (glucosediaminyl)  (cytosol)
   Genes: BD_RS10830 [WP_011164788_1]

15. Endotoxin Synthesis (lauroyl transferase) (glucosediaminyl) (EDTXS1N)
   Dodecanoyl-ACP (n-C12:0ACP) + KDO(2)-lipid IV(A) (glucosediaminyl) -> Acyl carrier protein + KDO(2)-lipid IV(A) with laurate (glucosediaminyl)  (cytosol)
   Genes: BD_RS06795 [WP_011163982_1]

16. Endotoxin Synthesis (myristoyl transferase) (glucosediaminyl) (EDTXS2N)
   Myristoyl-ACP (n-C14:0ACP) + KDO(2)-lipid IV(A) with laurate (glucosediaminyl) -> Acyl carrier protein + KDO(2)-lipid (A) (glucosediaminyl)  (cytosol)

17. Heptosyltransferase I (LPS core synthesis) (glucosediaminyl) (HEPT1N)
   ADP-L-glycero-D-manno-heptose + KDO(2)-lipid (A) (glucosediaminyl) -> ADP + H+ + Heptosyl-kdo2-lipidA (glucosediaminyl)  (cytosol)
   Genes: BD_RS03160 [WP_038451469_1]

18. Heptosyltransferase II (LPS core synthesis) (glucosediaminyl) (HEPT2N)
   ADP-L-glycero-D-manno-heptose + Heptosyl-kdo2-lipidA (glucosediaminyl) -> ADP + H+ + Heptosyl-heptosyl-kdo2-lipidA (glucosediaminyl)  (cytosol)
   Genes: BD_RS10825 [WP_011164787_1]

19. Glucosyltransferase (LPS core synthesis) (glucosediamine) (glucosyl-(1->4Hep1)-heptosyl-(1->3)-heptosyl-(1->5)-kdo2-lipidA) (GLCTR4N)
   UDPglucose + Heptosyl-heptosyl-kdo2-lipidA (glucosediaminyl) -> H+ + UDP + Glucosyl-heptosyl-heptosyl-kdo2-lipidA (glucosediamine)  (cytosol)
   Genes: BD_RS07930 [WP_011164209_1]

20. Heptosyltransferase (LPS core synthesis) (glucosediamine) (heptosyl-(1->3Hep2)-glucosyl-(1->4Hep1)-heptosyl-(1->3)-heptosyl-(1->5)-kdo2-lipidA) (HEPT5N)
   ADP-L-glycero-D-manno-heptose + Glucosyl-heptosyl-heptosyl-kdo2-lipidA (glucosediamine) -> ADP + H+ + Heptosyl-glucosyl-heptosyl-heptosyl-kdo2-lipidA (glucosediamine)  (cytosol)

21. Geobacter metallireucens modelified lipid A transport via ABC system (periplasm) (GM2LIPAabcpp)
   ATP [cytosol] + H2O [cytosol] + Heptosyl-glucosyl-heptosyl-heptosyl-kdo2-lipidA (glucosediamine) [cytosol] -> ADP [cytosol] + H+ [cytosol] + Phosphate [cytosol] + Heptosyl-glucosyl-heptosyl-heptosyl-kdo2-lipidA (glucosediamine) [periplasm]
   Genes: BD_RS00740 [WP_011162769_1]

22. 4-amino-4-deoxy-L-arabinotransferase (LPS lipid A modification, periplasmic face of membrane)) (LA4NTGM2pp)
   Undecaprenyl phosphate-4-amino-4-deoxy-L-arabinose + Heptosyl-glucosyl-heptosyl-heptosyl-kdo2-lipidA (glucosediamine) -> Undecaprenyl phosphate + 4-Amino-4-deoxy-L-arabinose modified core oligosaccharide lipid A (G. metallireducens, variant 2)  (periplasm)

23. G. metallireducens core lipid A transport via ABC system (periplasm to extracellular) (GM2LIPAabctex)
   ATP [cytosol] + H2O [cytosol] + 4-Amino-4-deoxy-L-arabinose modified core oligosaccharide lipid A (G. metallireducens, variant 2) [periplasm] -> ADP [cytosol] + H+ [cytosol] + Phosphate [cytosol] + 4-Amino-4-deoxy-L-arabinose modified core oligosaccharide lipid A (G. metallireducens, variant 2) [extracellular space]

24. Undecaprenyl phosphate transport (cytoplasm to periplasm) (UDCPPtppi)
   Undecaprenyl phosphate [periplasm] -> Undecaprenyl phosphate [cytosol]

25. Galactosyltransferase LPS O antigen biosynthesis (OGLT)
   Undecaprenyl phosphate + UDPgalactose -> UMP + Undecaprenyl-diphosphate-galactose  (cytosol)

26. Rhamnosyl transferase LPS O antigen biosynthesis (ORLT)
   DTDP-L-rhamnose + Undecaprenyl-diphosphate-galactose -> DTDP + H+ + Undecaprenyl-diphosphate-galactose-rhamnose  (cytosol)

27. Mannosyl transferase LPS O antigen biosynthesis (OMLT)
   GDP-D-mannose + Undecaprenyl-diphosphate-galactose-rhamnose -> GDP + H+ + Undecaprenyl-diphosphate-galactose-rhamnose-mannose  (cytosol)

28. Abequosyl transferase LPS O antigen biosynthesis (OALT)
   Undecaprenyl-diphosphate-galactose-rhamnose-mannose + CDP-abequose -> CDP + H+ + Undecaprenyl diphosphate galactose-rhamnose-mannose-abequose  (cytosol)

29. UDP-N-2,N-3-di-(3-hydroxyacyl)glucosediamine pyrophosphatase (USHDN)
   H2O + UDP-2,3-bis(3-hydroxytetradecanoyl)glucosediamine -> 2 H+ + UMP + 2,3-Bis(3-hydroxytetradecanoyl)-beta-D-glucosediamine 1-phosphate  (cytosol)
   Genes: BD_RS14605 [WP_011165547_1]

30. UDP-3-O-acetylglucosamine deacetylase (UHGADA), EC 3.5.1.108
   H2O + UDP-3-O-(3-hydroxytetradecanoyl)-N-acetylglucosamine -> Acetate + UDP-3-O-(3-hydroxytetradecanoyl)-D-glucosamine  (cytosol)
   Genes: lpxC [WP_011164890_1]

31. UDP-3-O-(3-hydroxymyristoyl)glucosamine acyltransferase (U23GAAT), EC 2.3.1.191
   (R)-3-Hydroxytetradecanoyl-[acyl-carrier protein] + UDP-3-O-(3-hydroxytetradecanoyl)-D-glucosamine -> Acyl carrier protein + H+ + UDP-2,3-bis(3-hydroxytetradecanoyl)glucosamine  (cytosol)
   Genes: lpxD [WP_041583476_1]

32. Lipid A disaccaride synthase (LPADSS), EC 2.4.1.182
   2,3-Bis(3-hydroxytetradecanoyl)-beta-D-glucosaminyl 1-phosphate + UDP-2,3-bis(3-hydroxytetradecanoyl)glucosamine -> H+ + Lipid A Disaccharide + UDP  (cytosol)
   Genes: lpxB [WP_011163980_1]

33. Tetraacyldisaccharide 4'kinase (TDSK), EC 2.7.1.130
   ATP + Lipid A Disaccharide -> ADP + H+ + 2,3,2'3'-Tetrakis(beta-hydroxymyristoyl)-D-glucosaminyl-1,6-beta-D-glucosamine 1,4'-bisphosphate  (cytosol)
   Genes: lpxK [WP_011163981_1]

34. UDP-sugar hydrolase (USHD), EC 3.6.1.54
   H2O + UDP-2,3-bis(3-hydroxytetradecanoyl)glucosamine -> 2 H+ + 2,3-Bis(3-hydroxytetradecanoyl)-beta-D-glucosaminyl 1-phosphate + UMP  (cytosol)
   Genes: BD_RS14605 [WP_011165547_1]

35. Endotoxin Synthesis (myristoyl transferase) (EDTXS2), EC 2.3.1.243
   KDO(2)-lipid IV(A) with laurate + Myristoyl-ACP (n-C14:0ACP) -> Acyl carrier protein + KDO(2)-lipid (A)  (cytosol)

36. Heptosyltransferase I (LPS core synthesis) (HEPT1), EC 2.4
   ADP-L-glycero-D-manno-heptose + KDO(2)-lipid (A) -> ADP + H+ + Heptosyl-kdo2-lipidA  (cytosol)
   Genes: BD_RS03160 [WP_038451469_1]

37. Heptosyltransferase II (LPS core synthesis) (HEPT2), EC 2
   ADP-L-glycero-D-manno-heptose + Heptosyl-kdo2-lipidA -> ADP + H+ + Heptosyl-heptosyl-kdo2-lipidA  (cytosol)
   Genes: BD_RS10825 [WP_011164787_1]

38. Glucosyltransferase (LPS core synthesis) (glucosyl-(1->4Hep1)-heptosyl-(1->3)-heptosyl-(1->5)-kdo2-lipidA) (GLCTR4)
   Heptosyl-heptosyl-kdo2-lipidA + UDPglucose -> H+ + UDP + Glucosyl-heptosyl-heptosyl-kdo2-lipidA  (cytosol)
   Genes: BD_RS07930 [WP_011164209_1]

39. Heptosyltransferase (LPS core synthesis) (heptosyl-(1->3Hep2)-glucosyl-(1->4Hep1)-heptosyl-(1->3)-heptosyl-(1->5)-kdo2-lipidA) (HEPT5)
   ADP-L-glycero-D-manno-heptose + Glucosyl-heptosyl-heptosyl-kdo2-lipidA -> ADP + H+ + Heptosyl-glucosyl-heptosyl-heptosyl-kdo2-lipidA  (cytosol)

40. Geobacter metallireucens modelified lipid A transport via ABC system (periplasm) (GM1LIPAabcpp)
   ATP [cytosol] + H2O [cytosol] + Heptosyl-glucosyl-heptosyl-heptosyl-kdo2-lipidA [cytosol] -> ADP [cytosol] + H+ [cytosol] + Phosphate [cytosol] + Heptosyl-glucosyl-heptosyl-heptosyl-kdo2-lipidA [periplasm]
   Genes: BD_RS00740 [WP_011162769_1]

41. 4-amino-4-deoxy-L-arabinotransferase (LPS lipid A modification, periplasmic face of membrane)) (LA4NTGM1pp)
   Undecaprenyl phosphate-4-amino-4-deoxy-L-arabinose + Heptosyl-glucosyl-heptosyl-heptosyl-kdo2-lipidA -> Undecaprenyl phosphate + 4-Amino-4-deoxy-L-arabinose modified core oligosaccharide lipid A (G. metallireducens, variant 1)  (periplasm)

42. G. metallireducens core lipid A transport via ABC system (periplasm to extracellular) (GM1LIPAabctex)
   ATP [cytosol] + H2O [cytosol] + 4-Amino-4-deoxy-L-arabinose modified core oligosaccharide lipid A (G. metallireducens, variant 1) [periplasm] -> ADP [cytosol] + H+ [cytosol] + Phosphate [cytosol] + 4-Amino-4-deoxy-L-arabinose modified core oligosaccharide lipid A (G. metallireducens, variant 1) [extracellular space]

43. Lipid A transport via ABC system (periplasm) (LIPAabcpp)
   ATP [cytosol] + H2O [cytosol] + KDO(2)-lipid (A) [cytosol] -> ADP [cytosol] + H+ [cytosol] + Phosphate [cytosol] + KDO(2)-lipid (A) [periplasm]
   Genes: BD_RS00740 [WP_011162769_1] or BD_RS06935 [WP_011164011_1]

44. Lipid A transport via vector (periplasm to extracellular) (LIPAtex)
   KDO(2)-lipid (A) [periplasm] -> KDO(2)-lipid (A) [extracellular space]

45. Sedoheptulose 7-phosphate isomerase (S7PI), EC 5.3.1.28
   Sedoheptulose 7-phosphate -> D-Glycero-D-manno-heptose 7-phosphate  (cytosol)

46. D-glycero-D-manno-heptose 7-phosphate kinase (GMHEPK)
   ATP + D-Glycero-D-manno-heptose 7-phosphate -> ADP + D-Glycero-D-manno-heptose 1,7-bisphosphate + H+  (cytosol)
   Genes: rfaE1 [WP_011163280_1]

47. D-glycero-D-manno-heptose 1,7-bisphosphate phosphatase (GMHEPPA)
   D-Glycero-D-manno-heptose 1,7-bisphosphate + H2O -> D-Glycero-D-manno-heptose 1-phosphate + Phosphate  (cytosol)
   Genes: BD_RS13475 [WP_011165322_1]

48. D-glycero-D-manno-hepose 1-phosphate adenyltransferase (GMHEPAT), EC 2.7.7.70
   ATP + D-Glycero-D-manno-heptose 1-phosphate + H+ -> ADP-D-glycero-D-manno-heptose + Diphosphate  (cytosol)
   Genes: rfaE1 [WP_011163280_1]

49. ADP-D-glycero-D-manno-heptose epimerase (AGMHE), EC 5.1.3.20
   ADP-D-glycero-D-manno-heptose -> ADP-L-glycero-D-manno-heptose  (cytosol)
   Genes: rfaD [WP_011165865_1]

50. UDP-N-acetylglucosamine 3-dehydrogenase, NAD-dependent (UACGAMDH)
   Nicotinamide adenine dinucleotide + UDP-N-acetyl-D-glucosamine <-> H+ + Nicotinamide adenine dinucleotide - reduced + UDP-2-acetamido-2-deoxy-alpha-D-ribo-hexopyranos-3-ulose  (cytosol)
   Genes: BD_RS06780 [WP_011163979_1]

51. UDP-2-acetamido-2-deoxy-alpha-D-ribo-hexopyranos-3-ulose 3-aminotransferase (UACGAMOAT)
   L-Glutamate + UDP-2-acetamido-2-deoxy-alpha-D-ribo-hexopyranos-3-ulose <-> 2-Oxoglutarate + UDP-2-N-acetylglucose-2,3-diamine  (cytosol)
   Genes: WP_011164684.1

52. UDP-4''-ketopentose:UDP-4-amino-4-deoxy-L-arabinose aminotransferase (UDPKAAT), EC 2.6.1.87
   L-Glutamate + UDP-4-keto-pyranose <-> 2-Oxoglutarate + Uridine 5''-diphospho-{beta}-4-deoxy-4-amino-L-arabinose  (cytosol)
   Genes: BD_RS07640 [WP_011164152_1]

53. UDP-glucuronate C-4'' decarboxylase (UDPGDC), EC 1.1.1.305
   Nicotinamide adenine dinucleotide + UDP-D-glucuronate -> CO2 + Nicotinamide adenine dinucleotide - reduced + UDP-4-keto-pyranose  (cytosol)
   Genes: BD_RS07650 [WP_011164154_1]

54. Transport (cytoplasm to periplasm) (ULA4Ntppi)
   Undecaprenyl phosphate-4-amino-4-deoxy-L-arabinose [cytosol] -> Undecaprenyl phosphate-4-amino-4-deoxy-L-arabinose [periplasm]

Genes: rfaD, BD_RS06795, BD_RS07930, BD_RS00740, rfaE1, BD_RS13475, BD_RS03160, BD_RS10825, kdsB, WP_050792940.1, kdsA, BD_RS06935, lpxB, BD_RS10830, lpxK, lpxD, BD_RS06780, WP_011164684.1, lpxA, BD_RS07740, BD_RS07650, BD_RS07640, lpxC, BD_RS14605